Vibrionaceae_NWS_MAG_00017_testmultiplegenomes (TheMEMOLab/SalmonMicrobialGenomeAtlas_SMGA), a genome-scale metabolic model of an organism or community that the file does not name: subsystems with one or two reactions

- 4-nitrophenyl phosphate(2-) + Water => proton + hydrogenphosphate + 4-Hydroxynitrobenzene, p-Nitrophenol in the cytosol. 4-Nitrophenyl phosphate phosphohydrolase, encoded by Vibrionaceae_NWS_MAG_00017__testmultiplegenomes.RAST.CDS.2284.
Subsystem: Aminobenzoate degradation

- D-Fructose 1-phosphate <=> Dihydroxyacetone phosphate + D-Glyceraldehyde in the cytosol. D-Fructose 1-Phosphate D-Glyceraldehyde-3-Phosphate-Lyase (EC 4.1.2.13), encoded by Vibrionaceae_NWS_MAG_00017__testmultiplegenomes.RAST.CDS.1905.
- D-Mannose 1-phosphate <=> D-Mannose 6-phosphate in the cytosol. Phosphomannomutase (EC 5.4.2.8), encoded by Vibrionaceae_NWS_MAG_00017__testmultiplegenomes.RAST.CDS.2782.
Subsystem: Fructose and mannose metabolism

- dTTP + D-Glucose 1-phosphate + proton => dTDP-glucose(2-) + Diphosphate in the cytosol. Glucose-1-Phosphate Thymidylyltransferase (EC 2.7.7.24), no gene assigned.
- dTDP-glucose(2-) => dTDP-4-dehydro-6-deoxy-alpha-D-glucose(2-) + Water in the cytosol. DTDPglucose 4, 6-Dehydratase (EC 4.2.1.46), no gene assigned.
Subsystem: Nucleotide sugar metabolism

- D-Glucose 1-phosphate + proton + UTP <=> Diphosphate + UDPglucose in the cytosol. UTP-Glucose-1-Phosphate Uridylyltransferase, encoded by Vibrionaceae_NWS_MAG_00017__testmultiplegenomes.RAST.CDS.608 or Vibrionaceae_NWS_MAG_00017__testmultiplegenomes.RAST.CDS.2984.
- UDPglucose <=> UDP-D-galactose(2-) in the cytosol. UDPglucose 4-Epimerase (EC 5.1.3.2), encoded by Vibrionaceae_NWS_MAG_00017__testmultiplegenomes.RAST.CDS.1129 or Vibrionaceae_NWS_MAG_00017__testmultiplegenomes.RAST.CDS.166.
Subsystem: Galactose metabolism

- Carbon dioxide + Water <=> proton + Bicarbonate in the cytosol. Carboxylic Acid Dissociation, encoded by Vibrionaceae_NWS_MAG_00017__testmultiplegenomes.RAST.CDS.2616.
Subsystem: Miscellaneous

- 3-Hydroxy-3-(4-methylpent-3-en-1-yl)glutaryl-CoA <=> 7-Methyl-3-oxo-6-octenoyl-CoA + Acetate in the cytosol. 3-hydroxy-3-(4-methylpent-3-en-1-yl)glutaryl-CoA acetate-lyase, encoded by Vibrionaceae_NWS_MAG_00017__testmultiplegenomes.RAST.CDS.715.
Subsystem: Geraniol degradation

- Water + Isochorismate => 2,3-Dihydro-2,3-dihydroxybenzoate + Pyruvate in the cytosol. isochorismatase (EC 3.3.2.1), encoded by Vibrionaceae_NWS_MAG_00017__testmultiplegenomes.RAST.CDS.447.
Subsystem: Biosynthesis of siderophore group nonribosomal peptides

- Isopentenyl diphosphate <=> Dimethylallyl diphosphate in the cytosol. Isopentenyl-Diphosphate D-Isomerase (EC 5.3.3.2), encoded by Vibrionaceae_NWS_MAG_00017__testmultiplegenomes.RAST.CDS.1484 or Vibrionaceae_NWS_MAG_00017__testmultiplegenomes.RAST.CDS.1688 or Vibrionaceae_NWS_MAG_00017__testmultiplegenomes.RAST.CDS.92.
Subsystem: Squalene and cholesterol synthesis

- Nicotinamide adenine dinucleotide phosphate + Protein dithiol <=> proton + Nicotinamide adenine dinucleotide phosphate - reduced + Protein disulfide in the cytosol. NADPH protein-disulfide oxidoreductase, encoded by Vibrionaceae_NWS_MAG_00017__testmultiplegenomes.RAST.CDS.1739.
- Water + Peptide-L-methionine + Oxidized thioredoxin <=> Peptide-L-methionine (R)-S-oxide + Reduced thioredoxin in the cytosol. Peptide-methionine thioredoxin-disulfide S-oxidoreductase, encoded by Vibrionaceae_NWS_MAG_00017__testmultiplegenomes.RAST.CDS.1829 or Vibrionaceae_NWS_MAG_00017__testmultiplegenomes.RAST.CDS.2648.
Subsystem: Others

- ATP + Lipoate <=> lipoyl-AMP(1-) + Diphosphate in the cytosol. RE1944 (EC 2.7.7.63, 6.3.1.20), encoded by Vibrionaceae_NWS_MAG_00017__testmultiplegenomes.RAST.CDS.2903.
Subsystem: Lipoate metabolism

- ATP + Water + selenomethionine => hydrogenphosphate + Diphosphate + Se-Adenosylselenomethionine in the cytosol. Selenomethionine Adenosyltransferase (EC 2.5.1.6), encoded by Vibrionaceae_NWS_MAG_00017__testmultiplegenomes.RAST.CDS.504.
- ATP + Water + Selenide => AMP + hydrogenphosphate + Selenophosphate in the cytosol. Selenophosphate Synthase (EC 2.7.9.3), encoded by Vibrionaceae_NWS_MAG_00017__testmultiplegenomes.RAST.CDS.1822.
Subsystem: Selenoamino acid metabolism

- 2 proton + 2 superoxide => Hydrogen peroxide + O2 in the cytosol. Superoxide Dismutase (EC 1.15.1.1), encoded by Vibrionaceae_NWS_MAG_00017__testmultiplegenomes.RAST.CDS.2373.
- Hydrogen peroxide + Reduced thioredoxin => 2 Water + Oxidized thioredoxin in the cytosol. hydrogen peroxide reductase (thioredoxin) (EC 1.11.1.15, 1.11.1.16), encoded by Vibrionaceae_NWS_MAG_00017__testmultiplegenomes.RAST.CDS.1721.
Subsystem: ROS detoxification

- N-[(R)-pantothenoyl]-L-cysteinate + ATP <=> N-((R)-4-Phosphopantothenoyl)-L-cysteine + ADP + proton in the cytosol. ATP:Pantothenate 4-Phosphotransferase (EC 2.7.1.33), encoded by Vibrionaceae_NWS_MAG_00017__testmultiplegenomes.RAST.CDS.2304.
Subsystem: CoA catabolism